One subsystem of Path2Models BMID000000142401, a genome-scale metabolic model of Staphylococcus pseudintermedius (strain ED99): 4 reactions and 7 genes.
The model assigns no subsystems; reactions are grouped by the KEGG pathway of their KEGG reaction, so a group may be only a fragment of its pathway. Arrows are two-way because the pipeline did not curate directions.

1. L-Alanine:NAD+ oxidoreductase (deaminating), EC 1.4.1.1
   H2O + L-alanine zwitterion + NAD(+) <=> H(+) + NADH(2-) + NH4(+) + pyruvate  (intracellular)
   Genes: SPSE_0035 or SPSE_1092

2. L-glutamate:NAD+ oxidoreductase (deaminating), EC 1.4.1.2, 1.4.1.3, 1.4.1.4
   H2O + NAD(+) + L-glutamate <=> H(+) + NADH(2-) + NH4(+) + 2-oxoglutarate  (intracellular)
   Genes: SPSE_1877 or SPSE_2344 or SPSE_2345

3. acetyl-CoA:phosphate acetyltransferase, EC 2.3.1.8
   CoA + acetyl phosphate(2-) <=> acetyl-CoA(4-) + phosphate  (intracellular)
   Genes: SPSE_2175

4. ATP:acetate phosphotransferase, EC 2.7.2.1, 2.7.2.15
   acetyl phosphate(2-) + ADP <=> acetate + ATP  (intracellular)
   Genes: SPSE_1090

Genes: SPSE_0035, SPSE_1092, SPSE_1877, SPSE_2344, SPSE_2345, SPSE_2175, SPSE_1090

Subsystem: Taurine and hypotaurine metabolism